# Riboflavin metabolism - Acidithiobacillus caldus SM-1
KEGG pathway acu00740
Organism: Acidithiobacillus caldus SM-1 (Prokaryotes > Bacteria > other Pseudomonadota > Acidithiobacillus)
Projected from a reference pathway through KEGG orthologs, so not all of it need apply to this organism.
Class: Metabolism > Metabolism of cofactors and vitamins

[Riboflavin biosynthesis, plants and bacteria, GTP => riboflavin/FMN/FAD (module M00125, partly present)]
Step 1: GTP => 2,5-Diamino-6-(5-phospho-D-ribosylamino)pyrimidin-4(3H)-one. GTP + 4 H2O <=> Formate + 2,5-Diamino-6-(5-phospho-D-ribosylamino)pyrimidin-4(3H)-one + 2 Orthophosphate (R00425, EC 3.5.4.25). Catalysed by 3,4-dihydroxy 2-butanone 4-phosphate synthase / GTP cyclohydrolase II: Atc_0583.
Step 2: 2,5-Diamino-6-(5-phospho-D-ribosylamino)pyrimidin-4(3H)-one => 5-Amino-6-(5'-phosphoribosylamino)uracil. 2,5-Diamino-6-(5-phospho-D-ribosylamino)pyrimidin-4(3H)-one + H2O <=> 5-Amino-6-(5'-phosphoribosylamino)uracil + Ammonia (R03459, EC 3.5.4.26). Catalysed by diaminohydroxyphosphoribosylaminopyrimidine deaminase / 5-amino-6-(5-phosphoribosylamino)uracil reductase: Atc_0581.
Step 3: 5-Amino-6-(5'-phosphoribosylamino)uracil => 5-Amino-6-(5'-phospho-D-ribitylamino)uracil. 5-Amino-6-(5'-phospho-D-ribitylamino)uracil + NADP+ <=> 5-Amino-6-(5'-phosphoribosylamino)uracil + NADPH + H+ (R03458, EC 1.1.1.193). Catalysed by diaminohydroxyphosphoribosylaminopyrimidine deaminase / 5-amino-6-(5-phosphoribosylamino)uracil reductase: Atc_0581.
Step 4: 5-Amino-6-(5'-phospho-D-ribitylamino)uracil => 5-Amino-6-(1-D-ribitylamino)uracil. Reaction R07280. No gene is listed for this step.
Step 5: New starting compound: D-Ribulose 5-phosphate => L-3,4-Dihydroxybutan-2-one 4-phosphate. D-Ribulose 5-phosphate <=> L-3,4-Dihydroxybutan-2-one 4-phosphate + Formate (R07281, EC 4.1.99.12). Catalysed by 3,4-dihydroxy 2-butanone 4-phosphate synthase / GTP cyclohydrolase II: Atc_0583.
Step 6: 5-Amino-6-(1-D-ribitylamino)uracil + L-3,4-Dihydroxybutan-2-one 4-phosphate => 6,7-Dimethyl-8-(D-ribityl)lumazine. 5-Amino-6-(1-D-ribitylamino)uracil + L-3,4-Dihydroxybutan-2-one 4-phosphate <=> 6,7-Dimethyl-8-(D-ribityl)lumazine + 2 H2O + Orthophosphate (R04457, EC 2.5.1.78). Catalysed by 6,7-dimethyl-8-ribityllumazine synthase: Atc_0584.
Step 7: 6,7-Dimethyl-8-(D-ribityl)lumazine => Riboflavin. 2 6,7-Dimethyl-8-(D-ribityl)lumazine <=> Riboflavin + 5-Amino-6-(1-D-ribitylamino)uracil (R00066, EC 2.5.1.9). Catalysed by riboflavin synthase: Atc_0582.
Step 8: Riboflavin => FMN. ATP + Riboflavin <=> ADP + FMN (R00549, EC 2.7.1.26). Catalysed by riboflavin kinase / FMN adenylyltransferase: Atc_1734.
Step 9: FMN => FAD. ATP + FMN <=> Diphosphate + FAD (R00161, EC 2.7.7.2). Catalysed by riboflavin kinase / FMN adenylyltransferase: Atc_1734.

[Further reactions]
* Dimethylallyl phosphate + Reduced FMN => Prenylated FMNH2. Dimethylallyl phosphate + Reduced FMN <=> Prenylated FMNH2 + Orthophosphate (R11225, EC 2.5.1.129). Catalysed by flavin prenyltransferase: Atc_1675.
